Valine, leucine and isoleucine degradation in Achromobacter xylosoxidans
Subsystem of Achromobacter xylosoxidans GCA_025426095.1 (cristalzucsd/Achromobacter_xylosoxidans), a genome-scale metabolic model of Achromobacter xylosoxidans. It holds 3 reactions and 7 genes.
The model file names no subsystems; reactions are grouped by the subsystem or pathway that their identifiers have in BiGG, VMH, KEGG or MetaCyc, so a group may be only a fragment of its pathway.

reaction | equation | compartment | EC | gene rule | PMID
2-oxoisovalerate dehydrogenase (acylating; 4-methyl-2-oxopentaoate) | NAD+ + 4-Methyl-2-oxopentanoate + CoA <-> NADH + CO2 + Isovaleryl-CoA | cytoplasm | 1.2.1, 1.2.1.25 | G_UXL07558__46__1 and G_UXL07560__46__1 and G_UXL07557__46__1 and G_UXL07558__46__1 | -
Methylcrotonoyl-CoA carboxylase | ATP + Bicarbonate + 3-Methylbut-2-enoyl-CoA -> H+ + ADP + Phosphate + 3-Methylglutaconyl-CoA | cytoplasm | 6.4.1.4 | G_UXL05310__46__1 and G_UXL05311__46__1 | -
Methylglutaconyl-CoA hydratase | H2O + 3-Methylglutaconyl-CoA <-> Hydroxymethylglutaryl CoA | cytoplasm | 4.2.1.18 | G_UXL07406__46__1 or G_UXL03905__46__1 | -